Gut microbiome atlas model msp_0713: Starch and sucrose metabolism
Organism: [Clostridium] citroniae (metagenomic species pangenome msp_0713)
16 reactions.
The model file names no subsystems; reactions are grouped by the subsystem or pathway that their identifiers have in BiGG, VMH, KEGG or MetaCyc, so a group may be only a fragment of its pathway.

- H2O + CELB -> 2 beta-D-Glucose in the cytosol. beta-D-Glucoside glucohydrolase (EC 3.2.1.21), no gene assigned.
- H2O + Maltose -> 2 D-Glucose in the cytosol. alpha-D-Glucoside glucohydrolase (EC 3.2.1.20), no gene assigned.
- Phosphate + H+ + CELB <-> D-Glucose + Glucose-1-phosphate in the cytosol. Cellobiose:orthophosphate alpha-D-glucosyltransferase (EC 2.4.1.20), no gene assigned.
- Maltose + Amylotriose <-> D-Glucose + Maltotetraose in the cytosol. Amylomaltase (maltotriose) (EC 2.4.1.25), no gene assigned.
- Maltose + Maltotetraose <-> D-Glucose + Maltopentaose in the cytosol. Amylomaltase (maltotetraose) (EC 2.4.1.25), no gene assigned.
- Maltose + Maltopentaose <-> D-Glucose + Maltohexaose in the cytosol. Amylomaltase (maltopentaose) (EC 2.4.1.25), no gene assigned.
- ATP + Glucose-1-phosphate <-> PPi + ADPglucose in the cytosol. ATP:alpha-D-glucose-1-phosphate adenyltransferase (EC 2.7.7.27), no gene assigned.
- CTP + Glucose-1-phosphate <-> PPi + CDP-glucose in the cytosol. CTP:D-glucose-1-phosphate cytidylyltransferase (EC 2.7.7.33), no gene assigned.
- Phosphate + H+ + Starch <-> Glucose-1-phosphate + Amylose in the cytosol. 1,4-alpha-D-Glucan:orthophosphate alpha-D-glucosyltransferase (EC 2.4.1.1), no gene assigned.
- H2O + CELB -> 2 D-Glucose in the cytosol. 1,4-beta-D-Glucan glucohydrolase (EC 3.2.1.74, 3.2.1.21), no gene assigned.
- H+ + Sucrose + Protein N-pros-phosphohistidine -> 6-Phosphosucrose + Protein histidine in the cytosol. Protein-N(pai)-phosphohistidine:sugar N(pai)-phosphotransferase (EC 2.7.1.69), no gene assigned.
- H2O + 6-Phosphosucrose -> D-glucose-6-phosphate + D-Fructose in the cytosol. Sucrose 6-phosphate fructohydrolase (EC 3.2.1.26), no gene assigned.
- H2O + D-Glucoside -> D-Glucose + ROH in the cytosol. D-Glucoside glucohydrolase (EC 3.2.1.21), no gene assigned.
- H+ + Maltose + Protein N-pros-phosphohistidine -> maltose-6-phosphate + Protein histidine in the cytosol. Protein-N(pai)-phosphohistidine:sugar N(pai)-phosphotransferase (EC 2.7.1.69), no gene assigned.
- H+ + TRHL + Protein N-pros-phosphohistidine -> Trehalose 6-phosphate + Protein histidine in the cytosol. rxn11965 (EC 2.7.1.69), no gene assigned.
- H2O + Trehalose 6-phosphate -> D-Glucose + D-glucose-6-phosphate in the cytosol. alpha,alpha-Trehalose-6-phosphate phosphoglucohydrolase (EC 3.2.1.122, 3.2.1.93), no gene assigned.